Alanine and Aspartate Metabolism in an organism or community that the file does not name
Subsystem of Bdivergens1802A (maureencarey/paradigm), a genome-scale metabolic model of an organism or community that the file does not name. It holds 5 reactions and 4 genes.
The model file names no subsystems; reactions are grouped by the subsystem or pathway that their identifiers have in BiGG, VMH, KEGG or MetaCyc, so a group may be only a fragment of its pathway.

1. Aspartyl-tRNA(Asn) amidotransferase (ASNTRAT), EC 6.3.5.6
   L-Aspartyl-tRNA(Asn) + ATP + L-Glutamine + H2O -> ADP + L-Asparaginyl-tRNA(Asn) + L-Glutamate + H+ + Phosphate  (cytoplasm)
   Genes: Bdiv_007470-t42_1-p1 and Bdiv_031670c-t42_1-p1
   KEGG R04212; MetaNetX MNXR96063

2. Aspartate transaminase (ASPTA), EC 2.6.1.1
   2-Oxoglutarate + L-Aspartate -> L-Glutamate + Oxaloacetate  (cytoplasm)
   Genes: Bdiv_016290-t42_1-p1
   Rhea 21824, 21827; KEGG R00355; MetaNetX MNXR96079

3. E L-alanine-alpha-keto acid aminotransferase (ASPTA6), EC 2.6.1.12
   L-Alanine + Oxaloacetate -> L-Aspartate + Pyruvate  (cytoplasm)
   KEGG R00400; MetaNetX MNXR96100

4. Asparagine synthase (glutamine-hydrolysing) (ASNS1), EC 6.3.5.4
   L-Aspartate + ATP + L-Glutamine + H2O -> AMP + L-Asparagine + L-Glutamate + H+ + Diphosphate  (cytoplasm)
   Genes: Bdiv_027140-t42_1-p1
   Rhea 12229, 12228; KEGG R00578; MetaNetX MNXR96059

5. Asparagine synthetase (ASNS2), EC 6.3.1.1, 6.3.5.4
   L-Aspartate + ATP + Ammonium -> AMP + L-Asparagine + H+ + Diphosphate  (cytoplasm)
   Rhea 11375, 11374; KEGG R00483; MetaNetX MNXR96060

Genes: Bdiv_016290-t42_1-p1, Bdiv_027140-t42_1-p1, Bdiv_007470-t42_1-p1, Bdiv_031670c-t42_1-p1